Escherichia_coli_O85:H1_strain_03-3638_SEED_model (emmamglass/reconstructor): Tryptophan metabolism
Organism: Escherichia coli O85:H1
8 reactions and 5 genes.
The model file names no subsystems; reactions are grouped by the subsystem or pathway that their identifiers have in BiGG, VMH, KEGG or MetaCyc, so a group may be only a fragment of its pathway.

reaction | equation | compartment | EC | gene rule | PMID
rxn03360_c0: 5-Hydroxykynurenamine decarboxy-lyase | CO2 + 5-Hydroxykynurenamine <-> H+ + 5-Hydroxykynurenine | cytosol_0 | 4.1.1.28 | fig|2848143.3.peg.2671 | -
rxn00484_c0: L-Tryptophan decarboxy-lyase | L-Tryptophan + H+ -> CO2 + Tryptamine | cytosol_0 | 4.1.1.105, 4.1.1.28 | fig|2848143.3.peg.2671 | -
rxn00473_c0: L tryptophan indole lyase deaminating pyruvate forming | H2O + L-Tryptophan -> NH3 + Pyruvate + indol | cytosol_0 | 4.1.99.1 | fig|2848143.3.peg.2931 | -
rxn03366_c0: rxn03366 | H2O + NADP + 5-(2'-Formylethyl)-4,6-dihydroxypicolinate <-> NADPH + 2 H+ + 5-(2'-Carboxyethyl)-4,6-dihydroxypicolinate | cytosol_0 | 1.2.1.- | fig|2848143.3.peg.3298 | -
rxn03365_c0: rxn03365 | H2O + NAD + 5-(2'-Formylethyl)-4,6-dihydroxypicolinate <-> NADH + 2 H+ + 5-(2'-Carboxyethyl)-4,6-dihydroxypicolinate | cytosol_0 | 1.2.1.- | fig|2848143.3.peg.3298 | -
rxn01418_c0: 2 oxoadipate dehydrogenase complex | NAD + CoA + H+ + 2-Oxoadipate <-> NADH + CO2 + Glutaryl-CoA | cytosol_0 | 1.2.4.2, 1.8.1.4, 2.3.1.61 | fig|2848143.3.peg.1163 | -
rxn01948_c0: 5-Hydroxy-L-tryptophan decarboxy-lyase | H+ + 5-Hydroxy-L-tryptophan <-> CO2 + Serotonin | cytosol_0 | 4.1.1.28 | fig|2848143.3.peg.2671 | -
rxn02222_c0: Indole-3-acetamide amidohydrolase | H2O + Indole-3-acetamide -> NH3 + Indoleacetate | cytosol_0 | 3.5.1.4 | fig|2848143.3.peg.1806 | -

Genes: fig|2848143.3.peg.2671, fig|2848143.3.peg.2931, fig|2848143.3.peg.3298, fig|2848143.3.peg.1163, fig|2848143.3.peg.1806